Transport, Outer Membrane in Gluconobacter oxydans 621H
Subsystem of EMBL GEMs Gluconobacter oxydans 621H, a genome-scale metabolic model of Gluconobacter oxydans 621H. It holds 14 reactions and 6 genes.
The model file names no subsystems; reactions are grouped by the subsystem or pathway that their identifiers have in BiGG, VMH, KEGG or MetaCyc, so a group may be only a fragment of its pathway.

1. Ketogluconate transport via diffusion  extracellular to periplasm
   2-Dehydro-D-gluconate [extracellular space] ⇌ 2-Dehydro-D-gluconate [periplasm]

2. Arsenate transporter (extracellular to periplasm)
   Arsenate [extracellular space] ⇌ Arsenate [periplasm]
   Genes: WP_011253210.1 or WP_011253307.1

3. Benzoate transport via diffusion (extracellular to periplasm)
   Benzoate [extracellular space] ⇌ Benzoate [periplasm]
   Genes: WP_011253210.1 or WP_011253307.1

4. Fe-enterobactin transport via ton system (extracellular)
   Fe-enterobactin [extracellular space] + H+ [periplasm] → H+ [cytosol] + Fe-enterobactin [periplasm]

5. Guanine transport via diffusion (extracellular to periplasm)
   Guanine [extracellular space] ⇌ Guanine [periplasm]
   Genes: WP_011253210.1 or WP_011253307.1

6. 4-hydroxyphenylacetate transport via diffusion (extracellular to periplasm)
   4-Hydroxyphenylacetate [extracellular space] ⇌ 4-Hydroxyphenylacetate [periplasm]
   Genes: WP_011251870.1

7. KDO(2)-lipid IV A transport via vector (periplasm to extracellular)
   KDO(2)-lipid IV(A) [periplasm] → KDO(2)-lipid IV(A) [extracellular space]

8. Myo-inositol phosphate transport via diffusion (extracellular to periplasm)
   Myo-Inositol hexakisphosphate [extracellular space] → Myo-Inositol hexakisphosphate [periplasm]

9. Salmochelin S4 Fe III transport via ton system extracellular
   H+ [periplasm] + Salmochelin-S4-Fe-III [extracellular space] → H+ [cytosol] + Salmochelin-S4-Fe-III [periplasm]

10. Toluene  outer membrane porin transport
   Toluene [extracellular space] ⇌ Toluene [periplasm]
   Genes: WP_011253210.1 or WP_011253307.1

11. Novobiocin transport via diffusion (extracellular to periplasm)
   Novobiocin [extracellular space] ⇌ Novobiocin [periplasm]
   Genes: none (spontaneous)

12. Novobiocin transport via TolC system
   H+ [periplasm] + Novobiocin [periplasm] → H+ [cytosol] + Novobiocin [extracellular space]
   Genes: WP_011252265.1 and WP_011253984.1 and WP_024716631.1

13. Rifampin transport via diffusion (extracellular to periplasm)
   Rifampin [extracellular space] ⇌ Rifampin [periplasm]
   Genes: none (spontaneous)

14. Rifampin transport via TolC system
   H+ [periplasm] + Rifampin [periplasm] → H+ [cytosol] + Rifampin [extracellular space]
   Genes: WP_011252265.1 and WP_011253984.1 and WP_024716631.1